Cardiolipin Biosynthesis CL(13:0/18:0/18:0/i-19:0) (SMP0195454)

Organism: Homo sapiens
Category: Metabolite Pathway / Metabolic

Description:
Cardiolipin (CL) is an important component of the inner mitochondrial membrane where it constitutes about 20% of the total lipid composition. It is essential for the optimal function of numerous enzymes that are involved in mitochondrial energy metabolism (Wikipedia). Cardiolipin biosynthesis occurs mainly in the mitochondria, but there also exists an alternative synthesis route for CDP-diacylglycerol that takes place in the endoplasmic reticulum. This second route may supplement this pathway. All membrane-localized enzymes are coloured dark green in the image. First, dihydroxyacetone phosphate (or glycerone phosphate) from glycolysis is used by the cytosolic enzyme glycerol-3-phosphate dehydrogenase [NAD(+)] to synthesize sn-glycerol 3-phosphate. Second, the mitochondrial outer membrane enzyme glycerol-3-phosphate acyltransferase esterifies an acyl-group to the sn-1 position of sn-glycerol 3-phosphate to form 1-acyl-sn-glycerol 3-phosphate (lysophosphatidic acid or LPA). Third, the enzyme 1-acyl-sn-glycerol-3-phosphate acyltransferase converts LPA into phosphatidic acid (PA or 1,2-diacyl-sn-glycerol 3-phosphate) by esterifying an acyl-group to the sn-2 position of the glycerol backbone. PA is then transferred to the inner mitochondrial membrane to continue cardiolipin synthesis. Fourth, magnesium-dependent phosphatidate cytidylyltransferase catalyzes the conversion of PA into CDP-diacylglycerol. Fifth, CDP-diacylglycerol--glycerol-3-phosphate 3-phosphatidyltransferase synthesizes phosphatidylglycerophosphate (PGP). Sixth, phosphatidylglycerophosphatase and protein-tyrosine phosphatase dephosphorylates PGP to form phosphatidylglycerol (PG). Last, cardiolipin synthase catalyzes the synthesis of cardiolipin by transferring a phosphatidyl group from a second CDP-diacylglycerol to PG. It requires a divalent metal cation cofactor.

References:
PMID 16678169, PMID 21173190, PMID 22409430, PMID 18238778, PMID 16460752, PMID 24549054, PMID 7772607, PMID 14702039, PMID 17974005